One subsystem of Gut microbiome atlas model msp_0338, a genome-scale metabolic model of Fusobacterium mortiferum (metagenomic species pangenome msp_0338): 10 reactions.
The model file names no subsystems; reactions are grouped by the subsystem or pathway that their identifiers have in BiGG, VMH, KEGG or MetaCyc, so a group may be only a fragment of its pathway.

1. ATP:4-amino-5-hydroxymethyl-2-methylpyrimidine 5-phosphotransferase, EC 2.7.1.49
   ATP + Toxopyrimidine => ADP + 4-Amino-5-phosphomethyl-2-methylpyrimidine  (cytosol)

2. ATP:4-amino-2-methyl-5-phosphomethylpyrimidine phosphotransferase, EC 2.7.4.7
   ATP + 4-Amino-5-phosphomethyl-2-methylpyrimidine <=> ADP + 4-Amino-2-methyl-5-diphosphomethylpyrimidine  (cytosol)

3. 2-Methyl-4-amino-5-hydroxymethylpyrimidine-diphosphate:4-methyl-5-, EC 2.5.1.3
   H+ + 4-Methyl-5--2-phosphoethyl-thiazole + 4-Amino-2-methyl-5-diphosphomethylpyrimidine <=> PPi + Thiamine phosphate  (cytosol)

4. thiamin phosphatase, extracellular, EC 3.1.3.-, 3.1.3.2
   H2O + Thiamine phosphate => Phosphate + H+ + Thiamin  (cytosol)

5. ATP:thiamin pyrophosphotransferase, EC 2.7.6.2
   ATP + Thiamin => AMP + TPP  (cytosol)

6. Thiamin diphosphate phosphohydrolase, EC 3.6.1.15
   H2O + TPP => Phosphate + H+ + Thiamine phosphate  (cytosol)

7. ATP:thiamin pyrophosphotransferase, EC 2.7.4.15, 2.7.6.2
   ATP + TPP <=> ADP + Thiamin triphosphate  (cytosol)

8. ATP:4-methyl-5-(2-hydroxyethyl)-thiazole 2-phosphotransferase, EC 2.7.1.50
   ATP + 4-Methyl-5--2-hydroxyethyl-thiazole => ADP + 4-Methyl-5--2-phosphoethyl-thiazole  (cytosol)

9. 1-Deoxy-D-xylulose-5-phosphate pyruvate-lyase (carboxylating), EC 2.2.1.7
   Pyruvate + H+ + Glyceraldehyde3-phosphate => CO2 + 1-deoxy-D-xylulose5-phosphate  (cytosol)

10. L-cysteine:[ThiI] sulfurtransferase, EC 2.8.1.7
   L-Cysteine + C15811 <=> L-Alanine + C15812  (cytosol)

Subsystem: Thiamine metabolism